Metabolic pathways - Methanopyrus kandleri (part 1 of 4)
KEGG pathway mka01100
Organism: Methanopyrus kandleri (Prokaryotes > Archaea > Methanobacteriota > Methanopyrus)
Derived from the reference map by orthology, which does not show that the pathway is active here.
Class: Pathway map

[2-Oxocarboxylic acid chain extension, 2-oxoglutarate => 2-oxoadipate => 2-oxopimelate => 2-oxosuberate (module M00608, complete in this genome)]
Step 1: 2-Oxoglutarate + Acetyl-CoA <=> (R)-2-Hydroxybutane-1,2,4-tricarboxylate. Acetyl-CoA + H2O + 2-Oxoglutarate <=> (R)-2-Hydroxybutane-1,2,4-tricarboxylate + CoA (R00271, EC 2.3.3.14). Catalysed by methanogen homocitrate synthase: leuA (MK1209).
Step 2: (R)-2-Hydroxybutane-1,2,4-tricarboxylate <=> (Z)-But-1-ene-1,2,4-tricarboxylate. (R)-2-Hydroxybutane-1,2,4-tricarboxylate <=> (Z)-But-1-ene-1,2,4-tricarboxylate + H2O (R03444, EC 4.2.1.114). Catalysed by methanogen homoaconitase large subunit: leuC_2 (MK1208); methanogen homoaconitase small subunit: leuD_2 (MK1206).
Step 3: (Z)-But-1-ene-1,2,4-tricarboxylate <=> Homoisocitrate. Homoisocitrate <=> (Z)-But-1-ene-1,2,4-tricarboxylate + H2O (R04371, EC 4.2.1.114). Catalysed by methanogen homoaconitase large subunit: leuC_2; methanogen homoaconitase small subunit: leuD_2.
Alternative to steps 2-3: (R)-2-Hydroxybutane-1,2,4-tricarboxylate <=> Homoisocitrate (R09720, EC 4.2.1.114). Catalysed by methanogen homoaconitase large subunit: leuC_2; methanogen homoaconitase small subunit: leuD_2.
Step 4: Homoisocitrate <=> 2-Oxoadipate. Homoisocitrate + NAD+ <=> 2-Oxoadipate + CO2 + NADH + H+ (R01934, EC 1.1.1.87). Catalysed by methanogen homoisocitrate dehydrogenase: leuB_2 (MK1215).
Step 5: 2-Oxoadipate + Acetyl-CoA <=> (R)-(Homo)2-citrate. 2-Oxoadipate + Acetyl-CoA + H2O <=> (R)-(Homo)2-citrate + CoA (R08331, EC 2.3.3.-). Catalysed by methanogen homocitrate synthase: leuA.
Step 6: (R)-(Homo)2-citrate <=> cis-(Homo)2-aconitate. (R)-(Homo)2-citrate <=> cis-(Homo)2-aconitate + H2O (R10392, EC 4.2.1.114). Catalysed by methanogen homoaconitase large subunit: leuC_2; methanogen homoaconitase small subunit: leuD_2.
Step 7: cis-(Homo)2-aconitate <=> (-)-threo-Iso(homo)2-citrate. cis-(Homo)2-aconitate + H2O <=> (-)-threo-Iso(homo)2-citrate (R10393, EC 4.2.1.114). Catalysed by methanogen homoaconitase large subunit: leuC_2; methanogen homoaconitase small subunit: leuD_2.
Alternative to steps 6-7: (R)-(Homo)2-citrate <=> (-)-threo-Iso(homo)2-citrate (R10391, EC 4.2.1.114). Catalysed by methanogen homoaconitase large subunit: leuC_2; methanogen homoaconitase small subunit: leuD_2.
Step 8: (-)-threo-Iso(homo)2-citrate <=> 2-Oxopimelate. (-)-threo-Iso(homo)2-citrate + NAD+ <=> 2-Oxopimelate + CO2 + NADH + H+ (R08214, EC 1.1.1.-). Catalysed by methanogen homoisocitrate dehydrogenase: leuB_2.
Step 9: 2-Oxopimelate + Acetyl-CoA <=> (R)-(Homo)3-citrate. 2-Oxopimelate + Acetyl-CoA + H2O <=> (R)-(Homo)3-citrate + CoA (R08332, EC 2.3.3.-). Catalysed by methanogen homocitrate synthase: leuA.
Step 10: (R)-(Homo)3-citrate <=> cis-(Homo)3-aconitate. (R)-(Homo)3-citrate <=> cis-(Homo)3-aconitate + H2O (R10395, EC 4.2.1.114). Catalysed by methanogen homoaconitase large subunit: leuC_2; methanogen homoaconitase small subunit: leuD_2.
Step 11: cis-(Homo)3-aconitate <=> (-)-threo-Iso(homo)3-citrate. cis-(Homo)3-aconitate + H2O <=> (-)-threo-Iso(homo)3-citrate (R10396, EC 4.2.1.114). Catalysed by methanogen homoaconitase large subunit: leuC_2; methanogen homoaconitase small subunit: leuD_2.
Alternative to steps 10-11: (R)-(Homo)3-citrate <=> (-)-threo-Iso(homo)3-citrate (R10394, EC 4.2.1.114). Catalysed by methanogen homoaconitase large subunit: leuC_2; methanogen homoaconitase small subunit: leuD_2.
Step 12: (-)-threo-Iso(homo)3-citrate <=> 2-Oxosuberate. (-)-threo-Iso(homo)3-citrate + NAD+ <=> 2-Oxosuberate + CO2 + NADH + H+ (R08215, EC 1.1.1.-). Catalysed by methanogen homoisocitrate dehydrogenase: leuB_2.

[Methanogenesis, CO2 => methane (module M00567, complete in this genome)]
Step 1: CO2 <=> Formylmethanofuran. Formylmethanofuran + 2 Oxidized ferredoxin + H2O <=> Methanofuran + 2 Reduced ferredoxin + CO2 + 2 H+ (R03015, EC 1.2.7.12). Catalysed by formylmethanofuran dehydrogenase subunit A: fwdA (MK1529); formylmethanofuran dehydrogenase subunit B: fwdB_1 (MK0259), fwdB_2 (MK1527); formylmethanofuran dehydrogenase subunit C: fwdC (MK1530); formylmethanofuran dehydrogenase subunit D: fwdD (MK1526); 4Fe-4S ferredoxin: MK1625; 4Fe-4S ferredoxin: fwdF_1 (MK0307), fwd_F2 (MK0323); 4Fe-4S ferredoxin: fwdG (MK1525).
Step 2: Formylmethanofuran <=> 5-Formyl-5,6,7,8-tetrahydromethanopterin. Formylmethanofuran + 5,6,7,8-Tetrahydromethanopterin <=> Methanofuran + 5-Formyl-5,6,7,8-tetrahydromethanopterin (R03390, EC 2.3.1.101). Catalysed by formylmethanofuran--tetrahydromethanopterin N-formyltransferase: ftr_1 (MK0116), ftr_2 (MK0816).
Step 3: 5-Formyl-5,6,7,8-tetrahydromethanopterin <=> 5,10-Methenyltetrahydromethanopterin. 5,10-Methenyltetrahydromethanopterin + H2O <=> 5-Formyl-5,6,7,8-tetrahydromethanopterin + H+ (R03464, EC 3.5.4.27). Catalysed by methenyltetrahydromethanopterin cyclohydrolase: mch (MK0625).
Step 4: 5,10-Methenyltetrahydromethanopterin <=> 5,10-Methylenetetrahydromethanopterin. 5,10-Methylenetetrahydromethanopterin + Coenzyme F420 + H+ <=> 5,10-Methenyltetrahydromethanopterin + Reduced coenzyme F420 (R04456, EC 1.5.98.1). Catalysed by methylenetetrahydromethanopterin dehydrogenase: mtd (MK0011). Alternatively: 5,10-Methenyltetrahydromethanopterin + Hydrogen <=> 5,10-Methylenetetrahydromethanopterin + H+ (R04455, EC 1.12.98.2). Catalysed by 5,10-methenyltetrahydromethanopterin hydrogenase: hmd (MK0013).
Step 5: 5,10-Methylenetetrahydromethanopterin <=> 5-Methyl-5,6,7,8-tetrahydromethanopterin. 5,10-Methylenetetrahydromethanopterin + Reduced coenzyme F420 <=> 5-Methyl-5,6,7,8-tetrahydromethanopterin + Coenzyme F420 (R04464, EC 1.5.98.2). Catalysed by 5,10-methylenetetrahydromethanopterin reductase: mer (MK0524).
Step 6: 5-Methyl-5,6,7,8-tetrahydromethanopterin + Coenzyme M => 2-(Methylthio)ethanesulfonate. 5-Methyl-5,6,7,8-tetrahydromethanopterin + Coenzyme M + 2 Sodium cation(side 1) <=> 5,6,7,8-Tetrahydromethanopterin + 2-(Methylthio)ethanesulfonate + 2 Sodium cation(side 2) (R04347, EC 7.2.1.4). Catalysed by tetrahydromethanopterin S-methyltransferase subunit A: mtrA (MK0660); tetrahydromethanopterin S-methyltransferase subunit B: mtrB (MK0659); tetrahydromethanopterin S-methyltransferase subunit C: mtrC (MK0658); tetrahydromethanopterin S-methyltransferase subunit D: mtrD (MK0657); tetrahydromethanopterin S-methyltransferase subunit E: mtrE (MK0656); tetrahydromethanopterin S-methyltransferase subunit F: mtrF (MK1485); tetrahydromethanopterin S-methyltransferase subunit G: mtrG (MK0661); tetrahydromethanopterin S-methyltransferase subunit H: mtrH (MK0662).
Step 7: 2-(Methylthio)ethanesulfonate + Coenzyme B <=> Methane + Coenzyme M 7-mercaptoheptanoylthreonine-phosphate heterodisulfide. Coenzyme B + 2-(Methylthio)ethanesulfonate <=> Coenzyme M 7-mercaptoheptanoylthreonine-phosphate heterodisulfide + Methane (R04541, EC 2.8.4.1). Catalysed by methyl-coenzyme M reductase alpha subunit: mcrA (MK0655); methyl-coenzyme M reductase beta subunit: mcrB (MK0651); methyl-coenzyme M reductase gamma subunit: mcrG (MK0654).
Step 8: Coenzyme M 7-mercaptoheptanoylthreonine-phosphate heterodisulfide <=> Coenzyme B + Coenzyme M. Coenzyme B + Coenzyme M + 2 Oxidized ferredoxin <=> Coenzyme M 7-mercaptoheptanoylthreonine-phosphate heterodisulfide + 2 Reduced ferredoxin + 2 H+ (R11931, EC 1.8.7.3). Catalysed by heterodisulfide reductase subunit A2: hdrA_1 (MK0249), hdrA_2 (MK0265); heterodisulfide reductase subunit B2: hdrB (MK0572); heterodisulfide reductase subunit C2: hdrC (MK0573). Alternatively: Coenzyme B + Coenzyme M + 2 Coenzyme F420 + 2 Reduced ferredoxin + 2 H+ <=> Coenzyme M 7-mercaptoheptanoylthreonine-phosphate heterodisulfide + 2 Reduced coenzyme F420 + 2 Oxidized ferredoxin (R11928, EC 1.8.98.4). Catalysed by heterodisulfide reductase subunit A2: hdrA_1, hdrA_2; heterodisulfide reductase subunit B2: hdrB; heterodisulfide reductase subunit C2: hdrC. Alternatively: Coenzyme B + Coenzyme M + 2 Reduced ferredoxin + 2 H+ <=> Coenzyme M 7-mercaptoheptanoylthreonine-phosphate heterodisulfide + 2 Oxidized ferredoxin + 2 Hydrogen (R11943, EC 1.8.98.5). Catalysed by heterodisulfide reductase subunit A2: hdrA_1, hdrA_2; heterodisulfide reductase subunit B2: hdrB; heterodisulfide reductase subunit C2: hdrC; F420-non-reducing hydrogenase large subunit: MK0178, MK0266; F420-non-reducing hydrogenase iron-sulfur subunit: flpD_1 (MK0268), flpD_2 (MK0627); F420-non-reducing hydrogenase small subunit: MK0179, MK0267. Alternatively: Coenzyme B + Coenzyme M + 2 Reduced ferredoxin + 2 CO2 + 2 H+ <=> Coenzyme M 7-mercaptoheptanoylthreonine-phosphate heterodisulfide + 2 Oxidized ferredoxin + 2 Formate (R11944, EC 1.8.98.6). Catalysed by formate dehydrogenase (coenzyme F420) beta subunit: MK0322; heterodisulfide reductase subunit A2: hdrA_1, hdrA_2; heterodisulfide reductase subunit B2: hdrB; heterodisulfide reductase subunit C2: hdrC; F420-non-reducing hydrogenase iron-sulfur subunit: flpD_1, flpD_2; formate dehydrogenase (coenzyme F420) alpha subunit: MK0321.

[Valine/isoleucine biosynthesis, pyruvate => valine / 2-oxobutanoate => isoleucine (module M00019, complete in this genome)]
Step 1: Pyruvate <=> (S)-2-Acetolactate. (S)-2-Acetolactate + CO2 <=> 2 Pyruvate (R00226, EC 2.2.1.6). Catalysed by acetolactate synthase I/II/III large subunit: ilvB_2 (MK0531), MK1236; acetolactate synthase I/III small subunit: ilvH (MK0545).
Step 2: (S)-2-Acetolactate <=> 3-Hydroxy-3-methyl-2-oxobutanoic acid (R05071, EC 1.1.1.86). Catalysed by ketol-acid reductoisomerase: ilvC (MK0832).
Step 3: 3-Hydroxy-3-methyl-2-oxobutanoic acid => (R)-2,3-Dihydroxy-3-methylbutanoate. (R)-2,3-Dihydroxy-3-methylbutanoate + NADP+ <=> 3-Hydroxy-3-methyl-2-oxobutanoic acid + NADPH + H+ (R04440, EC 1.1.1.86). Catalysed by ketol-acid reductoisomerase: ilvC.
Alternative to steps 2-3: (S)-2-Acetolactate => (R)-2,3-Dihydroxy-3-methylbutanoate. (R)-2,3-Dihydroxy-3-methylbutanoate + NADP+ <=> (S)-2-Acetolactate + NADPH + H+ (R04439, EC 1.1.1.86). Catalysed by ketol-acid reductoisomerase: ilvC.
Step 4: (R)-2,3-Dihydroxy-3-methylbutanoate <=> 3-Methyl-2-oxobutanoic acid. (R)-2,3-Dihydroxy-3-methylbutanoate <=> 3-Methyl-2-oxobutanoic acid + H2O (R04441, EC 4.2.1.9). Catalysed by dihydroxy-acid dehydratase: ilvD (MK1197).
Step 5: 3-Methyl-2-oxobutanoic acid <=> L-Valine. L-Valine + 2-Oxoglutarate <=> 3-Methyl-2-oxobutanoic acid + L-Glutamate (R01214, EC 2.6.1.42). Catalysed by branched-chain amino acid aminotransferase: ilvE (MK1627).
Step 6: New starting compound: 2-Oxobutanoate <=> (S)-2-Aceto-2-hydroxybutanoate. Pyruvate + 2-Oxobutanoate <=> (S)-2-Aceto-2-hydroxybutanoate + CO2 (R08648, EC 2.2.1.6). Catalysed by acetolactate synthase I/II/III large subunit: ilvB_2, MK1236; acetolactate synthase I/III small subunit: ilvH.
Step 7: (S)-2-Aceto-2-hydroxybutanoate <=> (R)-3-Hydroxy-3-methyl-2-oxopentanoate (R05069, EC 1.1.1.86). Catalysed by ketol-acid reductoisomerase: ilvC.
Step 8: (R)-3-Hydroxy-3-methyl-2-oxopentanoate => (R)-2,3-Dihydroxy-3-methylpentanoate. (R)-2,3-Dihydroxy-3-methylpentanoate + NADP+ <=> (R)-3-Hydroxy-3-methyl-2-oxopentanoate + NADPH + H+ (R05068, EC 1.1.1.86). Catalysed by ketol-acid reductoisomerase: ilvC.
Step 9: (R)-2,3-Dihydroxy-3-methylpentanoate <=> (S)-3-Methyl-2-oxopentanoic acid. (R)-2,3-Dihydroxy-3-methylpentanoate <=> (S)-3-Methyl-2-oxopentanoic acid + H2O (R05070, EC 4.2.1.9). Catalysed by dihydroxy-acid dehydratase: ilvD.
Step 10: (S)-3-Methyl-2-oxopentanoic acid <=> L-Isoleucine. L-Isoleucine + 2-Oxoglutarate <=> (S)-3-Methyl-2-oxopentanoic acid + L-Glutamate (R02199, EC 2.6.1.42). Catalysed by branched-chain amino acid aminotransferase: ilvE.

[Lysine biosynthesis, succinyl-DAP pathway, aspartate => lysine (module M00016, complete in this genome)]
Step 1: L-Aspartate <=> 4-Phospho-L-aspartate. ATP + L-Aspartate <=> ADP + 4-Phospho-L-aspartate (R00480, EC 2.7.2.4). Catalysed by aspartate kinase: lysC (MK0109).
Step 2: 4-Phospho-L-aspartate <=> L-Aspartate 4-semialdehyde. L-Aspartate 4-semialdehyde + Orthophosphate + NADP+ <=> 4-Phospho-L-aspartate + NADPH + H+ (R02291, EC 1.2.1.11). Catalysed by aspartate-semialdehyde dehydrogenase: asd (MK1389).
Step 3: L-Aspartate 4-semialdehyde <=> (2S,4S)-4-Hydroxy-2,3,4,5-tetrahydrodipicolinate. L-Aspartate 4-semialdehyde + Pyruvate <=> (2S,4S)-4-Hydroxy-2,3,4,5-tetrahydrodipicolinate + H2O (R10147, EC 4.3.3.7). Catalysed by 4-hydroxy-tetrahydrodipicolinate synthase: dapA (MK1607).
Step 4: (2S,4S)-4-Hydroxy-2,3,4,5-tetrahydrodipicolinate <=> 2,3,4,5-Tetrahydrodipicolinate. 2,3,4,5-Tetrahydrodipicolinate + NAD+ + H2O <=> (2S,4S)-4-Hydroxy-2,3,4,5-tetrahydrodipicolinate + NADH + H+ (R04198, EC 1.17.1.8). Catalysed by 4-hydroxy-tetrahydrodipicolinate reductase: dapB (MK1422). Alternatively: 2,3,4,5-Tetrahydrodipicolinate + NADP+ + H2O <=> (2S,4S)-4-Hydroxy-2,3,4,5-tetrahydrodipicolinate + NADPH + H+ (R04199, EC 1.17.1.8). Catalysed by 4-hydroxy-tetrahydrodipicolinate reductase: dapB.
Step 5: 2,3,4,5-Tetrahydrodipicolinate <=> N-Succinyl-2-L-amino-6-oxoheptanedioate. Succinyl-CoA + 2,3,4,5-Tetrahydrodipicolinate + H2O <=> CoA + N-Succinyl-2-L-amino-6-oxoheptanedioate (R04365, EC 2.3.1.117). Catalysed by 2,3,4,5-tetrahydropyridine-2,6-dicarboxylate N-succinyltransferase: dapD (MK0435).
Step 6: N-Succinyl-2-L-amino-6-oxoheptanedioate <=> N-Succinyl-LL-2,6-diaminoheptanedioate. N-Succinyl-LL-2,6-diaminoheptanedioate + 2-Oxoglutarate <=> N-Succinyl-2-L-amino-6-oxoheptanedioate + L-Glutamate (R04475, EC 2.6.1.17). Catalysed by acetylornithine/N-succinyldiaminopimelate aminotransferase: argD (MK1606).
Step 7: N-Succinyl-LL-2,6-diaminoheptanedioate <=> LL-2,6-Diaminoheptanedioate. N-Succinyl-LL-2,6-diaminoheptanedioate + H2O <=> Succinate + LL-2,6-Diaminoheptanedioate (R02734, EC 3.5.1.18). Catalysed by succinyl-diaminopimelate desuccinylase: MK1581.
Step 8: LL-2,6-Diaminoheptanedioate <=> meso-2,6-Diaminoheptanedioate (R02735, EC 5.1.1.7). Catalysed by diaminopimelate epimerase: dapF (MK0434).
Step 9: meso-2,6-Diaminoheptanedioate <=> L-Lysine. meso-2,6-Diaminoheptanedioate <=> L-Lysine + CO2 (R00451, EC 4.1.1.20). Catalysed by diaminopimelate decarboxylase: lysA (MK0483).

[C5 isoprenoid biosynthesis, mevalonate pathway, archaea (module M00849, complete in this genome)]
Step 1: Acetyl-CoA <=> Acetoacetyl-CoA. 2 Acetyl-CoA <=> CoA + Acetoacetyl-CoA (R00238, EC 2.3.1.9). Catalysed by acetyl-CoA C-acetyltransferase: MK1378.
Step 2: Acetoacetyl-CoA + Acetyl-CoA <=> (S)-3-Hydroxy-3-methylglutaryl-CoA. (S)-3-Hydroxy-3-methylglutaryl-CoA + CoA <=> Acetyl-CoA + H2O + Acetoacetyl-CoA (R01978, EC 2.3.3.10). Catalysed by hydroxymethylglutaryl-CoA synthase: pksG (MK1379).
Step 3: (S)-3-Hydroxy-3-methylglutaryl-CoA <=> (R)-Mevalonate. (R)-Mevalonate + CoA + 2 NADP+ <=> (S)-3-Hydroxy-3-methylglutaryl-CoA + 2 NADPH + 2 H+ (R02082, EC 1.1.1.34). Catalysed by hydroxymethylglutaryl-CoA reductase (NADPH): hmg1 (MK0355).
Step 4: (R)-Mevalonate <=> (R)-5-Phosphomevalonate. ATP + (R)-Mevalonate <=> ADP + (R)-5-Phosphomevalonate (R02245, EC 2.7.1.36). Catalysed by mevalonate kinase: erg12 (MK0993).
Step 5: (R)-5-Phosphomevalonate <=> trans-Anhydromevalonate 5-phosphate. (R)-5-Phosphomevalonate <=> trans-Anhydromevalonate 5-phosphate + H2O (R12894, EC 4.2.1.182). Catalysed by phosphomecalonate degydratase small subunit: MK1486; phosphomecalonate degydratase large subunit: MK1639.
Step 6: trans-Anhydromevalonate 5-phosphate <=> Isopentenyl phosphate. trans-Anhydromevalonate 5-phosphate <=> Isopentenyl phosphate + CO2 (R12895, EC 4.1.1.126). Catalysed by flavin prenyltransferase: ubiX (MK1465); anhydromevalonate phosphate decarboxylase: ubiD (MK0234).
Step 7: From the product of step 3: (R)-Mevalonate <=> (R)-Mevalonate 3-phosphate. Reaction R10779. No gene is listed for this step.
Step 8: (R)-Mevalonate 3-phosphate <=> (R)-Mevalonate 3,5-bisphosphate. Reaction R10780. No gene is listed for this step.
Step 9: (R)-Mevalonate 3,5-bisphosphate <=> Isopentenyl phosphate. Reaction R10781. No gene is listed for this step.
Step 10: Isopentenyl phosphate <=> Isopentenyl diphosphate. ATP + Isopentenyl phosphate <=> ADP + Isopentenyl diphosphate (R10093, EC 2.7.4.26). Catalysed by isopentenyl phosphate kinase: MK0777.
Step 11: Isopentenyl diphosphate <=> Dimethylallyl diphosphate (R01123, EC 5.3.3.2). Catalysed by isopentenyl-diphosphate Delta-isomerase: lldD (MK0776).

[Tryptophan biosynthesis, chorismate => tryptophan (module M00023, complete in this genome)]
Step 1: Chorismate <=> Anthranilate. Chorismate + Ammonia <=> Anthranilate + Pyruvate + H2O (R00985, EC 4.1.3.27). Catalysed by anthranilate synthase component I: trpE (MK0437); anthranilate synthase component II: pabA (MK0436). Alternatively: Chorismate + L-Glutamine <=> Anthranilate + Pyruvate + L-Glutamate (R00986, EC 4.1.3.27). Catalysed by anthranilate synthase component I: trpE; anthranilate synthase component II: pabA.
Step 2: Anthranilate <=> N-(5-Phospho-D-ribosyl)anthranilate. N-(5-Phospho-D-ribosyl)anthranilate + Diphosphate <=> Anthranilate + 5-Phospho-alpha-D-ribose 1-diphosphate (R01073, EC 2.4.2.18). Catalysed by anthranilate phosphoribosyltransferase: trpD (MK0678).
Step 3: N-(5-Phospho-D-ribosyl)anthranilate <=> 1-(2-Carboxyphenylamino)-1-deoxy-D-ribulose 5-phosphate (R03509, EC 5.3.1.24). Catalysed by phosphoribosylanthranilate isomerase: trpF (MK0508).
Step 4: 1-(2-Carboxyphenylamino)-1-deoxy-D-ribulose 5-phosphate <=> Indoleglycerol phosphate. 1-(2-Carboxyphenylamino)-1-deoxy-D-ribulose 5-phosphate <=> Indoleglycerol phosphate + CO2 + H2O (R03508, EC 4.1.1.48). Catalysed by indole-3-glycerol phosphate synthase: trpC (MK1391).
Step 5: Indoleglycerol phosphate <=> L-Tryptophan. L-Serine + Indoleglycerol phosphate <=> L-Tryptophan + D-Glyceraldehyde 3-phosphate + H2O (R02722, EC 4.2.1.20). Catalysed by tryptophan synthase alpha chain: trpA (MK0403); tryptophan synthase beta chain: trpB (MK0784).

[De novo pyrimidine biosynthesis, glutamine (+ PRPP) => UMP (module M00051, complete in this genome)]
Step 1: L-Glutamine <=> Carbamoyl phosphate. 2 ATP + L-Glutamine + HCO3- + H2O <=> 2 ADP + Orthophosphate + L-Glutamate + Carbamoyl phosphate (R00575, EC 6.3.5.5). Catalysed by carbamoyl-phosphate synthase large subunit: carB_2 (MK0911), carB_3 (MK1666); carbamoyl-phosphate synthase small subunit: carA (MK0491).
Step 2: Carbamoyl phosphate <=> N-Carbamoyl-L-aspartate. Carbamoyl phosphate + L-Aspartate <=> Orthophosphate + N-Carbamoyl-L-aspartate (R01397, EC 2.1.3.2). Catalysed by aspartate carbamoyltransferase catalytic subunit: pyrB (MK1480); aspartate carbamoyltransferase regulatory subunit: pyrI (MK1481).
Step 3: N-Carbamoyl-L-aspartate <=> (S)-Dihydroorotate. (S)-Dihydroorotate + H2O <=> N-Carbamoyl-L-aspartate (R01993, EC 3.5.2.3). Catalysed by dihydroorotase: pyrC (MK0530).
Step 4: (S)-Dihydroorotate <=> Orotate. (S)-Dihydroorotate + NAD+ <=> Orotate + H+ + NADH (R01869, EC 1.3.1.14). Catalysed by dihydroorotate dehydrogenase electron transfer subunit: MK0564; dihydroorotate dehydrogenase (NAD+) catalytic subunit: pyrD (MK0563).
Step 5: Orotate + 5-Phospho-alpha-D-ribose 1-diphosphate <=> Orotidine 5'-phosphate. Orotidine 5'-phosphate + Diphosphate <=> Orotate + 5-Phospho-alpha-D-ribose 1-diphosphate (R01870, EC 2.4.2.10). Catalysed by orotate phosphoribosyltransferase: pyrE (MK1072).
Step 6: Orotidine 5'-phosphate <=> UMP. Orotidine 5'-phosphate <=> UMP + CO2 (R00965, EC 4.1.1.23). Catalysed by orotidine-5'-phosphate decarboxylase: pyrF (MK0735).

[Threonine biosynthesis, aspartate => homoserine => threonine (module M00018, complete in this genome)]
Step 1: L-Aspartate <=> 4-Phospho-L-aspartate. Reaction R00480 (lysC), as in step 1 of module M00016.
Step 2: 4-Phospho-L-aspartate <=> L-Aspartate 4-semialdehyde. Reaction R02291 (asd), as in step 2 of module M00016.
Step 3: L-Aspartate 4-semialdehyde <=> L-Homoserine. L-Homoserine + NAD+ <=> L-Aspartate 4-semialdehyde + NADH + H+ (R01773, EC 1.1.1.3). Catalysed by homoserine dehydrogenase: thrA (MK1554). Alternatively: L-Homoserine + NADP+ <=> L-Aspartate 4-semialdehyde + NADPH + H+ (R01775, EC 1.1.1.3). Catalysed by homoserine dehydrogenase: thrA.
Step 4: L-Homoserine <=> O-Phospho-L-homoserine. ATP + L-Homoserine <=> ADP + O-Phospho-L-homoserine (R01771, EC 2.7.1.39). Catalysed by homoserine kinase: thrB (MK0333).
Step 5: O-Phospho-L-homoserine <=> L-Threonine. O-Phospho-L-homoserine + H2O <=> L-Threonine + Orthophosphate (R01466, EC 4.2.3.1). Catalysed by threonine synthase: thrC (MK0974).

[F420 biosynthesis, archaea (module M00378, complete in this genome)]
Step 1: 5-Amino-6-(1-D-ribitylamino)uracil <=> 5-Amino-5-(4-hydroxybenzyl)-6-(D-ribitylimino)-5,6-dihydrouracil. 5-Amino-6-(1-D-ribitylamino)uracil + L-Tyrosine + S-Adenosyl-L-methionine <=> 5-Amino-5-(4-hydroxybenzyl)-6-(D-ribitylimino)-5,6-dihydrouracil + Iminoglycine + L-Methionine + 5'-Deoxyadenosine (R12161, EC 2.5.1.147). Catalysed by 5-amino-6-(D-ribitylamino)uracil---L-tyrosine 4-hydroxyphenyl transferase: thiH_1 (MK0897).
Step 2: 5-Amino-5-(4-hydroxybenzyl)-6-(D-ribitylimino)-5,6-dihydrouracil <=> 7,8-Didemethyl-8-hydroxy-5-deazariboflavin. 5-Amino-5-(4-hydroxybenzyl)-6-(D-ribitylimino)-5,6-dihydrouracil + S-Adenosyl-L-methionine <=> 7,8-Didemethyl-8-hydroxy-5-deazariboflavin + Ammonia + L-Methionine + 5'-Deoxyadenosine (R12162, EC 4.3.1.32). Catalysed by 7,8-didemethyl-8-hydroxy-5-deazariboflavin synthase: thiH_2 (MK0898).
Step 3: New starting compound: (2S)-2-Phospholactate <=> (2S)-Lactyl-2-diphospho-5'-guanosine. (2S)-2-Phospholactate + GTP <=> (2S)-Lactyl-2-diphospho-5'-guanosine + Diphosphate (R09397, EC 2.7.7.68). Catalysed by 2-phospho-L-lactate/phosphoenolpyruvate guanylyltransferase: MK0587.
Step 4: (2S)-Lactyl-2-diphospho-5'-guanosine + 7,8-Didemethyl-8-hydroxy-5-deazariboflavin <=> Coenzyme F420-0. 7,8-Didemethyl-8-hydroxy-5-deazariboflavin + (2S)-Lactyl-2-diphospho-5'-guanosine <=> Coenzyme F420-0 + GMP (R09398, EC 2.7.8.28). Catalysed by LPPG:FO 2-phospho-L-lactate transferase: MK1489.
Step 5: Coenzyme F420-0 <=> Coenzyme F420-1. Coenzyme F420-0 + GTP + L-Glutamate <=> Coenzyme F420-1 + GDP + Orthophosphate (R09399, EC 6.3.2.31). Catalysed by coenzyme F420-0:L-glutamate ligase / coenzyme F420-1:gamma-L-glutamate ligase: MK0971.
Step 6: Coenzyme F420-1 <=> Coenzyme F420. Coenzyme F420-1 + GTP + L-Glutamate <=> Coenzyme F420 + GDP + Orthophosphate (R09400, EC 6.3.2.34). Catalysed by coenzyme F420-0:L-glutamate ligase / coenzyme F420-1:gamma-L-glutamate ligase: MK0971.

[Ornithine biosynthesis, glutamate => ornithine (module M00028, complete in this genome)]
Step 1: L-Glutamate <=> N-Acetyl-L-glutamate. Acetyl-CoA + L-Glutamate <=> CoA + N-Acetyl-L-glutamate (R00259, EC 2.3.1.1). Catalysed by glutamate N-acetyltransferase / amino-acid N-acetyltransferase: MK0865.
Step 2: N-Acetyl-L-glutamate <=> N-Acetyl-L-glutamate 5-phosphate. ATP + N-Acetyl-L-glutamate <=> ADP + N-Acetyl-L-glutamate 5-phosphate (R02649, EC 2.7.2.8). Catalysed by acetylglutamate kinase: argB (MK1631).
Step 3: N-Acetyl-L-glutamate 5-phosphate <=> N-Acetyl-L-glutamate 5-semialdehyde. N-Acetyl-L-glutamate 5-semialdehyde + Orthophosphate + NADP+ <=> N-Acetyl-L-glutamate 5-phosphate + NADPH + H+ (R03443, EC 1.2.1.38). Catalysed by N-acetyl-gamma-glutamyl-phosphate reductase: argC (MK1077).
Step 4: N-Acetyl-L-glutamate 5-semialdehyde <=> N-Acetylornithine. N-Acetylornithine + 2-Oxoglutarate <=> N-Acetyl-L-glutamate 5-semialdehyde + L-Glutamate (R02283, EC 2.6.1.11). Catalysed by acetylornithine/N-succinyldiaminopimelate aminotransferase: argD.
Step 5: N-Acetylornithine <=> L-Ornithine. N-Acetylornithine + L-Glutamate <=> L-Ornithine + N-Acetyl-L-glutamate (R02282, EC 2.3.1.35). Catalysed by glutamate N-acetyltransferase / amino-acid N-acetyltransferase: MK0865.

[Pyrimidine ribonucleotide biosynthesis, UMP => UDP/UTP,CDP/CTP (module M00052, complete in this genome)]
Step 1: UMP <=> UDP. ATP + UMP <=> ADP + UDP (R00158, EC 2.7.4.22). Catalysed by uridylate kinase: pyrH (MK0760).
Step 2: UDP <=> UTP. ATP + UDP <=> ADP + UTP (R00156, EC 2.7.4.6). Catalysed by nucleoside-diphosphate kinase: ndk (MK1591).
Step 3: UTP <=> CTP. ATP + UTP + Ammonia <=> ADP + Orthophosphate + CTP (R00571, EC 6.3.4.2). Catalysed by CTP synthase: pyrG (MK0205). Alternatively: ATP + UTP + L-Glutamine + H2O <=> ADP + Orthophosphate + CTP + L-Glutamate (R00573, EC 6.3.4.2). Catalysed by CTP synthase: pyrG.
Step 4: CTP <=> CDP. ATP + CDP <=> ADP + CTP (R00570, EC 2.7.4.6). Catalysed by nucleoside-diphosphate kinase: ndk.

[Thiamine biosynthesis, archaea, AIR (+ NAD+) => TMP/TPP (module M00896, complete in this genome)]
Step 1: Glycine + NAD+ <=> ADP-5-ethyl-4-methylthiazole-2-carboxylate. NAD+ + Glycine + Hydrogen sulfide <=> Nicotinamide + ADP-5-ethyl-4-methylthiazole-2-carboxylate + 3 H2O (R12026, EC 2.4.2.59). Catalysed by sulfide-dependent adenosine diphosphate thiazole synthase: MK0430.
Step 2: ADP-5-ethyl-4-methylthiazole-2-carboxylate <=> 2-(2-Carboxy-4-methylthiazol-5-yl)ethyl phosphate. Reaction R10711. No gene is listed for this step.
Step 3: New starting compound: Aminoimidazole ribotide <=> 4-Amino-2-methyl-5-(phosphooxymethyl)pyrimidine. Aminoimidazole ribotide + S-Adenosyl-L-methionine <=> 4-Amino-2-methyl-5-(phosphooxymethyl)pyrimidine + 5'-Deoxyadenosine + L-Methionine + Formate + CO (R03472, EC 4.1.99.17). Catalysed by phosphomethylpyrimidine synthase: thiC (MK0106).
Step 4: 4-Amino-2-methyl-5-(phosphooxymethyl)pyrimidine <=> 4-Amino-5-hydroxymethyl-2-methylpyrimidine diphosphate. ATP + 4-Amino-2-methyl-5-(phosphooxymethyl)pyrimidine <=> ADP + 4-Amino-5-hydroxymethyl-2-methylpyrimidine diphosphate (R04509, EC 2.7.4.7). Catalysed by hydroxymethylpyrimidine kinase / phosphomethylpyrimidine kinase / thiamine-phosphate diphosphorylase: thiD (MK0589).
Step 5: 4-Amino-5-hydroxymethyl-2-methylpyrimidine diphosphate + 2-(2-Carboxy-4-methylthiazol-5-yl)ethyl phosphate <=> Thiamin monophosphate. 4-Amino-5-hydroxymethyl-2-methylpyrimidine diphosphate + 2-(2-Carboxy-4-methylthiazol-5-yl)ethyl phosphate <=> Thiamin monophosphate + Diphosphate + CO2 (R10712, EC 2.5.1.3). Catalysed by hydroxymethylpyrimidine kinase / phosphomethylpyrimidine kinase / thiamine-phosphate diphosphorylase: thiD.
Step 6: Thiamin monophosphate <=> Thiamin diphosphate. ATP + Thiamin monophosphate <=> ADP + Thiamin diphosphate (R00617, EC 2.7.4.16). Catalysed by thiamine-monophosphate kinase: thiL (MK0607).

[Coenzyme M biosynthesis (module M00358, complete in this genome)]
Step 1: Phosphoenolpyruvate <=> (2R)-O-Phospho-3-sulfolactate. (2R)-O-Phospho-3-sulfolactate <=> Sulfite + Phosphoenolpyruvate (R07476, EC 4.4.1.19). Catalysed by phosphosulfolactate synthase: comA (MK0394).
Step 2: (2R)-O-Phospho-3-sulfolactate <=> (2R)-3-Sulfolactate. (2R)-O-Phospho-3-sulfolactate + H2O <=> (2R)-3-Sulfolactate + Orthophosphate (R05789, EC 3.1.3.71). Catalysed by 2-phosphosulfolactate phosphatase: comB (MK0138).
Step 3: (2R)-3-Sulfolactate <=> 3-Sulfopyruvate. (2R)-3-Sulfolactate + NAD+ <=> 3-Sulfopyruvate + NADH + H+ (R07136, EC 1.1.1.337, 1.1.1.37). Catalysed by malate dehydrogenase: mdh (MK1069); L-2-hydroxycarboxylate dehydrogenase (NAD+): comC (MK0392).
Step 4: 3-Sulfopyruvate <=> Sulfoacetaldehyde. 3-Sulfopyruvate <=> Sulfoacetaldehyde + CO2 (R05774, EC 4.1.1.79). Catalysed by sulfopyruvate decarboxylase subunit alpha: comD (MK0395); sulfopyruvate decarboxylase subunit beta: comE (MK0393).
Step 5: Sulfoacetaldehyde <=> Coenzyme M. Reaction R09153. No gene is listed for this step.
